Ascorbate and aldarate metabolism in Rhizobium leguminosarum bv. trifolii (strain WSM2304)
Subsystem of Path2Models BMID000000140378, a genome-scale metabolic model of Rhizobium leguminosarum bv. trifolii (strain WSM2304). It holds 9 reactions and 22 genes.
The model assigns no subsystems; reactions are grouped by the KEGG pathway of their KEGG reaction, so a group may be only a fragment of its pathway. Arrows are two-way because the pipeline did not curate directions.

- H2O + L-gulono-1,4-lactone <=> H(+) + L-gulonate in the intracellular. L-Gulono-1,4-lactone lactonohydrolase (EC 3.1.1.17, 3.1.1.25), encoded by Rleg2_3486 or Rleg2_4507 or Rleg2_5734 or MetaCyc_GJB3_3532_MONOMER or MetaCyc_GJB3_4573_MONOMER or MetaCyc_GJB3_5801_MONOMER.
- pyruvate + 2-hydroxy-3-oxopropanoate <=> 5-dehydro-4-deoxy-D-glucarate(2-) in the intracellular. 5-Dehydro-4-deoxy-D-glucarate tartronate-semialdehyde-lyase (EC 4.1.2.20), encoded by MetaCyc_GJB3_3502_MONOMER or MetaCyc_GJB3_4512_MONOMER.
- H(+) + 5-dehydro-4-deoxy-D-glucarate(2-) <=> CO(2) + H2O + 2,5-dioxopentanoate in the intracellular. 5-Dehydro-4-deoxy-D-glucarate hydro-lyase (decarboxylating) (EC 4.2.1.41), encoded by Rleg2_1689 or MetaCyc_GJB3_1717_MONOMER.
- H2O + NADP(+) + 2,5-dioxopentanoate <=> 2 H(+) + 2-oxoglutarate + NADPH in the intracellular. 2,5-dioxopentanoate:NADP+ 5-oxidoreductase (EC 1.2.1.-, 1.2.1.26, 1.2.1.3), encoded by Rleg2_2910 or Rleg2_3506 or Rleg2_3784 or Rleg2_4997 or Rleg2_5299 or Rleg2_5505 or Rleg2_5587 or MetaCyc_GJB3_5065_MONOMER.
- H2O + 5-dehydro-4-deoxy-D-glucarate(2-) <=> D-glucarate in the intracellular. D-Glucarate hydro-lyase (EC 4.2.1.40), no gene assigned.
- 3 H(+) + NADH(2-) + D-glucarate <=> D-glucurono-6,3-lactone + 2 H2O + NAD(+) in the intracellular. D-Glucuronolactone:NAD+ oxidoreductase (EC 1.2.1.3), encoded by Rleg2_2910 or Rleg2_3506 or Rleg2_3784 or Rleg2_4997 or Rleg2_5299 or Rleg2_5505 or Rleg2_5587.
- H2O + UDP-D-glucose(2-) + 2 NAD(+) <=> 3 H(+) + 2 NADH(2-) + UDP-alpha-D-glucuronate(3-) in the intracellular. UDP-glucose:NAD+ 6-oxidoreductase (EC 1.1.1.22), encoded by Rleg2_2987 or MetaCyc_GJB3_3024_MONOMER or MetaCyc_GJB3_6035_MONOMER.
- H2O + 5-dehydro-4-deoxy-D-glucarate(2-) <=> D-galactarate in the intracellular. galactarate hydro-lyase (5-dehydro-4-deoxy-D-glucarate-forming) (EC 4.2.1.42), encoded by MetaCyc_GJB3_155_MONOMER.
- pyruvate + 2-hydroxy-3-oxopropanoate <=> 2-dehydro-3-deoxy-D-glucarate(2-) in the intracellular. R03277 (EC 4.1.2.20), encoded by MetaCyc_GJB3_3502_MONOMER or MetaCyc_GJB3_4512_MONOMER.